Pyrimidine metabolism in an organism or community that the file does not name
Subsystem of L_rhamnosus_GG (BioSystemsUM/lab_models), a genome-scale metabolic model of an organism or community that the file does not name. It holds 16 reactions and 4 genes.
The model file names no subsystems; reactions are grouped by the subsystem or pathway that their identifiers have in BiGG, VMH, KEGG or MetaCyc, so a group may be only a fragment of its pathway.

1. Thymidine + Adenine <=> Deoxyadenosine + Thymine
   Adenine + Thymidine <-> Deoxyadenosine + Thymine  (cytoplasm)
   Genes: LG01701 [LGG_01701] or LG01835 [LGG_01835]
   KEGG R02806

2. DATP:cytidine 5'-phosphotransferase, EC 2.7.1.48
   Cytidine + DATP -> CMP + DADP + H+  (cytoplasm)
   Genes: LG00273 [LGG_00273]

3. DGTP:uridine 5'-phosphotransferase, EC 2.7.1.48
   DGTP + Uridine -> DGDP + H+ + UMP  (cytoplasm)
   Genes: LG00273 [LGG_00273]

4. DATP:uridine 5'-phosphotransferase, EC 2.7.1.48
   DATP + Uridine -> DADP + H+ + UMP  (cytoplasm)
   Genes: LG00273 [LGG_00273]

5. DCTP:cytidine 5'-phosphotransferase, EC 2.7.1.48
   Cytidine + DCTP -> CMP + DCDP + H+  (cytoplasm)
   Genes: LG00273 [LGG_00273]

6. DGTP:cytidine 5'-phosphotransferase, EC 2.7.1.48
   Cytidine + DGTP -> CMP + DGDP + H+  (cytoplasm)
   Genes: LG00273 [LGG_00273]

7. DCTP:uridine 5'-phosphotransferase, EC 2.7.1.48
   DCTP + Uridine -> DCDP + H+ + UMP  (cytoplasm)
   Genes: LG00273 [LGG_00273]

8. DTTP:cytidine 5'-phosphotransferase, EC 2.7.1.48
   Cytidine + DTTP -> CMP + DTDP + H+  (cytoplasm)
   Genes: LG00273 [LGG_00273]

9. DUTP:uridine 5'-phosphotransferase, EC 2.7.1.48
   DUTP + Uridine -> DUDP + H+ + UMP  (cytoplasm)
   Genes: LG00273 [LGG_00273]

10. UTP:cytidine 5'-phosphotransferase, EC 2.7.1.48
   Cytidine + UTP -> CMP + H+ + UDP  (cytoplasm)
   Genes: LG00273 [LGG_00273]

11. DUTP:cytidine 5'-phosphotransferase, EC 2.7.1.48
   Cytidine + DUTP -> CMP + DUDP + H+  (cytoplasm)
   Genes: LG00273 [LGG_00273]

12. DTTP:uridine 5'-phosphotransferase, EC 2.7.1.48
   DTTP + Uridine -> DTDP + H+ + UMP  (cytoplasm)
   Genes: LG00273 [LGG_00273]

13. UTP:uridine 5'-phosphotransferase, EC 2.7.1.48
   Uridine + UTP -> H+ + UDP + UMP  (cytoplasm)
   Genes: LG00273 [LGG_00273]

14. ITP:cytidine 5'-phosphotransferase, EC 2.7.1.48
   Cytidine + ITP -> CMP + H+ + IDP  (cytoplasm)
   Genes: LG00273 [LGG_00273]

15. Pyruvate kinase(5), EC 2.7.1.40
   H+ + IDP + Phosphoenolpyruvate -> ITP + Pyruvate  (cytoplasm)
   Genes: LG00431 [LGG_00431]

16. Uridine kinase (ITP:Uridine), EC 2.7.1.48
   ITP + Uridine -> H+ + IDP + UMP  (cytoplasm)
   Genes: LG00273 [LGG_00273]

Genes: LG00273, LG01701, LG01835, LG00431